# Arginine and proline metabolism - Blattabacterium sp. (Blattella germanica) Bge
KEGG pathway bbl00330
Organism: Blattabacterium sp. (Blattella germanica) Bge (Prokaryotes > Bacteria > Bacteroidota > Blattabacterium)
The steps and any description are KEGG's general ones. This genome's genes are matched to them by orthology.
Class: Metabolism > Amino acid metabolism

## Polyamine biosynthesis, arginine => agmatine => putrescine => spermidine (module M00133, partly present)
1. L-Arginine => Agmatine. L-Arginine <=> Agmatine + CO2 (R00566, EC 4.1.1.19). Catalysed by arginine decarboxylase: speA (BLBBGE_060).
2. Agmatine => Putrescine. Agmatine + H2O <=> Putrescine + Urea (R01157, EC 3.5.3.11). Catalysed by agmatinase: rocF (BLBBGE_059).
3. New starting compound: S-Adenosyl-L-methionine => S-Adenosylmethioninamine. Reaction R00178. No gene is listed for this step.
4. S-Adenosylmethioninamine + Putrescine => Spermidine. Reaction R01920. No gene is listed for this step.

## Further reactions
N1-(3-Aminopropyl)agmatine => Urea + Spermidine. N1-(3-Aminopropyl)agmatine + H2O <=> Spermidine + Urea (R10347, EC 3.5.3.24). Catalysed by N1-aminopropylagmatine ureohydrolase: rocF.
Creatinine => N-Methylhydantoin. Creatinine + H2O <=> N-Methylhydantoin + Ammonia (R02922, EC 3.5.4.21). Catalysed by cytosine/creatinine deaminase: BLBBGE_353.
L-erythro-4-Hydroxyglutamate => (4R)-4-Hydroxy-2-oxoglutarate. L-erythro-4-Hydroxyglutamate + 2-Oxoglutarate <=> (4R)-4-Hydroxy-2-oxoglutarate + L-Glutamate (R05052, EC 2.6.1.1). Catalysed by aspartate aminotransferase: aspC (BLBBGE_355).
